1792311.0 (lanl/friendlyNets): Riboflavin metabolism
Organism: Petroclostridium xylanilyticum
10 reactions and 5 genes.
The model file names no subsystems; reactions are grouped by the subsystem or pathway that their identifiers have in BiGG, VMH, KEGG or MetaCyc, so a group may be only a fragment of its pathway.

1. D-ribulose 5-phosphate formate-lyase (L-3,4-dihydroxybutan-2-one 4-phosphate-forming), EC 4.1.99.12
   D-Ribulose5-phosphate -> Formate + 3-4-dihydroxy-2-butanone4-phosphate + H+  (cytosol)
   Genes: WP_094549854.1

2. 5-amino-6-(D-ribitylamino)uracil butanedionetransferase, EC 2.5.1.78
   4--1-D-Ribitylamino-5-aminouracil + 3-4-dihydroxy-2-butanone4-phosphate -> 6-7-Dimethyl-8--1-D-ribityllumazine + 2 H2O + Phosphate + H+  (cytosol)
   Genes: WP_094549852.1

3. 6,7-Dimethyl-8-(1-D-ribityl)lumazine:6,7-dimethyl-8-(1-D-ribityl)lumazine 2,3-butanediyltransferase, EC 2.5.1.9
   H+ + 2 6-7-Dimethyl-8--1-D-ribityllumazine -> Riboflavin + 4--1-D-Ribitylamino-5-aminouracil  (cytosol)
   Genes: WP_094549856.1

4. ATP:riboflavin 5'-phosphotransferase, EC 2.7.1.26
   Riboflavin + ATP -> FMN + ADP + H+  (cytosol)
   Genes: WP_094547339.1

5. ATP:FMN adenylyltransferase, EC 2.7.7.2
   ATP + FMN -> PPi + FAD  (cytosol)
   Genes: WP_094547339.1

6. GTP 7,8-8,9-dihydrolase (diphosphate-forming), EC 3.5.4.25
   3 H2O + GTP -> 2,5-Diamino-6-(5'-phosphoribosylamino)-4-pyrimidineone + PPi + Formate + 3 H+  (cytosol)
   Genes: WP_094549854.1

7. 2,5-Diamino-6-hydroxy-4-(5-phosphoribosylamino)-pyrimidine 2-aminohydrolase, EC 3.5.4.26
   H2O + H+ + 2,5-Diamino-6-(5'-phosphoribosylamino)-4-pyrimidineone -> 5-Amino-6--5-phosphoribosylaminouracil + NH3  (cytosol)
   Genes: WP_094549858.1

8. 5-amino-6-(5-phosphoribitylamino)uracil:NADP+ 1'-oxidoreductase, EC 1.1.1.193
   5-Amino-6--5-phosphoribitylaminouracil + NADP <-> NADPH + H+ + 5-Amino-6--5-phosphoribosylaminouracil  (cytosol)
   Genes: WP_094549858.1

9. 2,5-diamino-6-(5-phospho-D-ribitylamino)pyrimidin-4(3H)-one:NAD+ 1'-oxidoreductase, EC 1.1.1.302
   NADH + H+ + 2,5-Diamino-6-(5'-phosphoribosylamino)-4-pyrimidineone -> NAD + 2,5-diamino-6-ribitylamino-4(3H)-pyrimidinone 5'-phosphate  (cytosol)

10. 2,5-diamino-6-ribitylamino-4(3H)-pyrimidinone 5'-phosphate deaminase, EC 3.5.4.-
   2,5-diamino-6-ribitylamino-4(3H)-pyrimidinone 5'-phosphate + H2O + H+ -> NH3 + 5-Amino-6--5-phosphoribitylaminouracil  (cytosol)
   Genes: WP_094549858.1